Tyrosine metabolism in Escherichia coli IAI39
Subsystem of AGORA2 Escherichia coli IAI39, a genome-scale metabolic model of Escherichia coli IAI39, version 2.01. It holds 7 reactions and 14 genes.

1. 3, 4-Dihydroxyphenylethyleneglycol:NAD+ Oxidoreductase (34DHOXPEGOX), EC 1.1.1.1
   3,4-Dihydroxymandelaldehyde + H+ + NADH <=> 3,4-Dihydroxyphenylethyleneglycol + NAD+  (cytosol)
   Genes: ECIAI39_1742 or YP_002407737.1 or ECIAI39_4107 or ECIAI39_1575 or ECIAI39_4742
   Rhea 31150; KEGG R04880; MetaNetX MNXR94833

2. Arogenate dehydrogenase (NAD+) (L_AROND), EC 1.3.1.43
   L-Arogenate + NAD+ <=> CO2 + NADH + L-tyrosine  (cytosol)
   Genes: 585057.6.2911_10_23.peg
   MetaNetX MNXR7251

3. 2-iminoacetate synthase (2IMZS)
   S-Adenosyl-L-methionine + NADPH + L-tyrosine <=> 5-Deoxyadenosine + H+ + Iminoglycine + L-methionine + NADP+ + p-Cresol  (cytosol)
   Genes: 585057.6.4525.peg

4. Tyrosine Transaminase (TYRTA), EC 2.6.1.1, 2.6.1.5, 2.6.1.57, 2.6.1.9
   2-Oxoglutarate + L-tyrosine <=> 3-(4-hydroxyphenyl)pyruvate + L-glutamate  (cytosol)
   Genes: 585057.6.1046_20.peg or 585057.6.2312_21.peg or 585057.6.2968_21.peg or 585057.6.4344_21.peg or 585057.6.4620_16.peg
   KEGG R00734; MetaNetX MNXR105000

5. 4-Hydroxyphenylpyruvate:Oxygen Oxidoreductase (34HPPOR), EC 1.13.11.27
   3-(4-hydroxyphenyl)pyruvate + O2 => CO2 + homogentisate  (cytosol)
   Genes: ECIAI39_4673 or ECIAI39_4673
   Rhea 16192; KEGG R02521; MetaNetX MNXR94843

6. prephenate dehydrogenase (PPND), EC 1.3.1.12
   NAD+ + Prephenate => 3-(4-hydroxyphenyl)pyruvate + CO2 + NADH  (cytosol)
   Genes: 585057.6.2911_10_23.peg
   MetaNetX MNXR4402

7. PrephenateNADP+ oxidoreductase(decarboxylating) (PPND2), EC 1.3.1.13
   NADP+ + Prephenate => 3-(4-hydroxyphenyl)pyruvate + CO2 + NADPH  (cytosol)
   Genes: ECIAI39_2804
   MetaNetX MNXR4403